Pentose phosphate pathway in an organism or community that the file does not name
Subsystem of SRR9275246.asm1 (Gibbons-Lab/2021_microbiome_course_data), a genome-scale metabolic model of an organism or community that the file does not name. It holds 14 reactions and 12 genes.
The model file names no subsystems; reactions are grouped by the subsystem or pathway that their identifiers have in BiGG, VMH, KEGG or MetaCyc, so a group may be only a fragment of its pathway.

1. Sedoheptulose 1,7-bisphosphate D-glyceraldehyde-3-phosphate-lyase, EC 4.1.2.13
   Sedoheptulose 1,7-bisphosphate <-> Dihydroxyacetone phosphate + D-Erythrose 4-phosphate  (cytosol)
   Genes: k141_20_83

2. Transaldolase, EC 2.2.1.2
   Glyceraldehyde 3-phosphate + Sedoheptulose 7-phosphate <-> D-Erythrose 4-phosphate + D-Fructose 6-phosphate  (cytosol)
   Genes: k141_28_7

3. Transketolase, EC 2.2.1.1
   D-Erythrose 4-phosphate + D-Xylulose 5-phosphate <-> D-Fructose 6-phosphate + Glyceraldehyde 3-phosphate  (cytosol)
   Genes: k141_28_6

4. Transketolase, EC 2.2.1.1
   Alpha-D-Ribose 5-phosphate + D-Xylulose 5-phosphate <-> Glyceraldehyde 3-phosphate + Sedoheptulose 7-phosphate  (cytosol)
   Genes: k141_28_6

5. Glucose 6-phosphate dehydrogenase, EC 1.1.1.363, 1.1.1.49
   D-Glucose 6-phosphate + NADP+ <-> 6-phospho-D-glucono-1,5-lactone + H+ + NADPH  (cytosol)
   Genes: k141_19_12

6. 6-phosphogluconolactonase, EC 3.1.1.31
   6-phospho-D-glucono-1,5-lactone + H2O -> 6-Phospho-D-gluconate + H+  (cytosol)
   Genes: k141_19_10 or k141_19_12 or k141_30_182

7. 6-phosphogluconate dehydratase, EC 4.2.1.12
   6-Phospho-D-gluconate -> 2-Dehydro-3-deoxy-D-gluconate 6-phosphate + H2O  (cytosol)
   Genes: k141_30_239

8. 2-dehydro-3-deoxy-phosphogluconate aldolase, EC 4.1.2.14, 4.1.2.55
   2-Dehydro-3-deoxy-D-gluconate 6-phosphate -> Glyceraldehyde 3-phosphate + Pyruvate  (cytosol)

9. Phosphogluconate dehydrogenase, EC 1.1.1.351, 1.1.1.44
   6-Phospho-D-gluconate + NADP+ -> CO2 + NADPH + D-Ribulose 5-phosphate  (cytosol)
   Genes: k141_19_9

10. Ribulose 5-phosphate 3-epimerase, EC 5.1.3.1
   D-Ribulose 5-phosphate <-> D-Xylulose 5-phosphate  (cytosol)
   Genes: k141_6_22

11. Phosphoketolase (xylulose-5-phosphate utilizing)
   Phosphate + D-Xylulose 5-phosphate -> Acetyl phosphate + Glyceraldehyde 3-phosphate + H2O  (cytosol)
   Genes: k141_30_387

12. Ribose-5-phosphate isomerase, EC 5.3.1.6
   Alpha-D-Ribose 5-phosphate <-> D-Ribulose 5-phosphate  (cytosol)
   Genes: k141_19_28

13. Glucose 6 phosphate isomerase, EC 5.1.3.15, 5.3.1.9
   D-Glucose 6-phosphate <-> Beta D glucose 6 phosphate  (cytosol)
   Genes: k141_29_48

14. Beta-D-Glucose-6-phosphate NADP+ 1-oxoreductase, EC 1.1.1.363, 1.1.1.49
   Beta D glucose 6 phosphate + NADP+ -> 6-phospho-D-glucono-1,5-lactone + H+ + NADPH  (cytosol)
   Genes: k141_19_12